A KEGG organism pathway
Organism: Haemophilus influenzae 10810 (serotype b) (Prokaryotes > Bacteria > other Gammaproteobacteria > Haemophilus)
Derived from the reference map by orthology, which does not show that the pathway is active here.

Reaction sequence 1
1) Acetyl-[acyl-carrier protein] + Malonyl-[acyl-carrier protein] => Acetoacetyl-[acp]. Acetyl-[acyl-carrier protein] + Malonyl-[acyl-carrier protein] <=> Acetoacetyl-[acp] + CO2 + Acyl-carrier protein (R04355, EC 2.3.1.41). Catalysed by 3-oxoacyl-[acyl-carrier-protein] synthase I: HIB_16930.
2) Acetoacetyl-[acp] => (3R)-3-Hydroxybutanoyl-[acyl-carrier protein]. (3R)-3-Hydroxybutanoyl-[acyl-carrier protein] + NADP+ <=> Acetoacetyl-[acp] + NADPH + H+ (R04533, EC 1.1.1.100). Catalysed by 3-oxoacyl-[acyl-carrier protein] reductase: HIB_02080.
3) (3R)-3-Hydroxybutanoyl-[acyl-carrier protein] => But-2-enoyl-[acyl-carrier protein]. (3R)-3-Hydroxybutanoyl-[acyl-carrier protein] <=> But-2-enoyl-[acyl-carrier protein] + H2O (R04428, EC 4.2.1.59). Catalysed by 3-hydroxyacyl-[acyl-carrier protein] dehydratase / trans-2-decenoyl-[acyl-carrier protein] isomerase: HIB_14900; 3-hydroxyacyl-[acyl-carrier-protein] dehydratase: HIB_12210.
4) But-2-enoyl-[acyl-carrier protein] => Butyryl-[acp]. Butyryl-[acp] + NAD+ <=> But-2-enoyl-[acyl-carrier protein] + NADH + H+ (R04429, EC 1.3.1.9). Catalysed by enoyl-[acyl-carrier protein] reductase I: HIB_19080. Alternatively: Butyryl-[acp] + NADP+ <=> But-2-enoyl-[acyl-carrier protein] + NADPH + H+ (R04430, EC 1.3.1.10). Catalysed by enoyl-[acyl-carrier protein] reductase I: HIB_19080.
5) Butyryl-[acp] + Malonyl-[acyl-carrier protein] => 3-Oxohexanoyl-[acp]. Butyryl-[acp] + Malonyl-[acyl-carrier protein] <=> 3-Oxohexanoyl-[acp] + CO2 + Acyl-carrier protein (R04952, EC 2.3.1.41). Catalysed by 3-oxoacyl-[acyl-carrier-protein] synthase I: HIB_16930.
6) 3-Oxohexanoyl-[acp] => (3R)-3-Hydroxyhexanoyl-[acyl-carrier protein]. (3R)-3-Hydroxyhexanoyl-[acyl-carrier protein] + NADP+ <=> 3-Oxohexanoyl-[acp] + NADPH + H+ (R04953, EC 1.1.1.100). Catalysed by 3-oxoacyl-[acyl-carrier protein] reductase: HIB_02080.
7) (3R)-3-Hydroxyhexanoyl-[acyl-carrier protein] => trans-Hex-2-enoyl-[acp]. (3R)-3-Hydroxyhexanoyl-[acyl-carrier protein] <=> trans-Hex-2-enoyl-[acp] + H2O (R04954, EC 4.2.1.59). Catalysed by 3-hydroxyacyl-[acyl-carrier protein] dehydratase / trans-2-decenoyl-[acyl-carrier protein] isomerase: HIB_14900; 3-hydroxyacyl-[acyl-carrier-protein] dehydratase: HIB_12210.
8) trans-Hex-2-enoyl-[acp] => Hexanoyl-[acp]. Hexanoyl-[acp] + NAD+ <=> trans-Hex-2-enoyl-[acp] + NADH + H+ (R04955, EC 1.3.1.9). Catalysed by enoyl-[acyl-carrier protein] reductase I: HIB_19080. Alternatively: Hexanoyl-[acp] + NADP+ <=> trans-Hex-2-enoyl-[acp] + NADPH + H+ (R04956, EC 1.3.1.10). Catalysed by enoyl-[acyl-carrier protein] reductase I: HIB_19080.
9) Hexanoyl-[acp] + Malonyl-[acyl-carrier protein] => 3-Oxooctanoyl-[acp]. Hexanoyl-[acp] + Malonyl-[acyl-carrier protein] <=> 3-Oxooctanoyl-[acp] + CO2 + Acyl-carrier protein (R04957, EC 2.3.1.41). Catalysed by 3-oxoacyl-[acyl-carrier-protein] synthase I: HIB_16930.
10) 3-Oxooctanoyl-[acp] => (3R)-3-Hydroxyoctanoyl-[acyl-carrier protein]. (3R)-3-Hydroxyoctanoyl-[acyl-carrier protein] + NADP+ <=> 3-Oxooctanoyl-[acp] + NADPH + H+ (R04536, EC 1.1.1.100). Catalysed by 3-oxoacyl-[acyl-carrier protein] reductase: HIB_02080.
11) (3R)-3-Hydroxyoctanoyl-[acyl-carrier protein] => trans-Oct-2-enoyl-[acp]. (3R)-3-Hydroxyoctanoyl-[acyl-carrier protein] <=> trans-Oct-2-enoyl-[acp] + H2O (R04537, EC 4.2.1.59). Catalysed by 3-hydroxyacyl-[acyl-carrier protein] dehydratase / trans-2-decenoyl-[acyl-carrier protein] isomerase: HIB_14900; 3-hydroxyacyl-[acyl-carrier-protein] dehydratase: HIB_12210.
12) trans-Oct-2-enoyl-[acp] => Octanoyl-[acp]. Octanoyl-[acp] + NAD+ <=> trans-Oct-2-enoyl-[acp] + NADH + H+ (R04958, EC 1.3.1.9). Catalysed by enoyl-[acyl-carrier protein] reductase I: HIB_19080. Alternatively: Octanoyl-[acp] + NADP+ <=> trans-Oct-2-enoyl-[acp] + NADPH + H+ (R04959, EC 1.3.1.10). Catalysed by enoyl-[acyl-carrier protein] reductase I: HIB_19080.
13) Octanoyl-[acp] + Malonyl-[acyl-carrier protein] => 3-Oxodecanoyl-[acp]. Octanoyl-[acp] + Malonyl-[acyl-carrier protein] <=> 3-Oxodecanoyl-[acp] + CO2 + Acyl-carrier protein (R04960, EC 2.3.1.41). Catalysed by 3-oxoacyl-[acyl-carrier-protein] synthase I: HIB_16930.
14) 3-Oxodecanoyl-[acp] => (3R)-3-Hydroxydecanoyl-[acyl-carrier protein]. (3R)-3-Hydroxydecanoyl-[acyl-carrier protein] + NADP+ <=> 3-Oxodecanoyl-[acp] + NADPH (R04534, EC 1.1.1.100). Catalysed by 3-oxoacyl-[acyl-carrier protein] reductase: HIB_02080.
15) (3R)-3-Hydroxydecanoyl-[acyl-carrier protein] => trans-Dec-2-enoyl-[acp]. (3R)-3-Hydroxydecanoyl-[acyl-carrier protein] <=> trans-Dec-2-enoyl-[acp] + H2O (R04535, EC 4.2.1.59). Catalysed by 3-hydroxyacyl-[acyl-carrier protein] dehydratase / trans-2-decenoyl-[acyl-carrier protein] isomerase: HIB_14900; 3-hydroxyacyl-[acyl-carrier-protein] dehydratase: HIB_12210.
16) trans-Dec-2-enoyl-[acp] => Decanoyl-[acp]. Decanoyl-[acp] + NAD+ <=> trans-Dec-2-enoyl-[acp] + NADH + H+ (R04961, EC 1.3.1.9). Catalysed by enoyl-[acyl-carrier protein] reductase I: HIB_19080. Alternatively: Decanoyl-[acp] + NADP+ <=> trans-Dec-2-enoyl-[acp] + NADPH + H+ (R04962, EC 1.3.1.10). Catalysed by enoyl-[acyl-carrier protein] reductase I: HIB_19080.
17) Decanoyl-[acp] + Malonyl-[acyl-carrier protein] => 3-Oxododecanoyl-[acp]. Decanoyl-[acp] + Malonyl-[acyl-carrier protein] <=> 3-Oxododecanoyl-[acp] + CO2 + Acyl-carrier protein (R04963, EC 2.3.1.41). Catalysed by 3-oxoacyl-[acyl-carrier-protein] synthase I: HIB_16930.
18) 3-Oxododecanoyl-[acp] => (3R)-3-Hydroxydodecanoyl-[acyl-carrier protein]. (3R)-3-Hydroxydodecanoyl-[acyl-carrier protein] + NADP+ <=> 3-Oxododecanoyl-[acp] + NADPH + H+ (R04964, EC 1.1.1.100). Catalysed by 3-oxoacyl-[acyl-carrier protein] reductase: HIB_02080.
19) (3R)-3-Hydroxydodecanoyl-[acyl-carrier protein] => trans-Dodec-2-enoyl-[acp]. (3R)-3-Hydroxydodecanoyl-[acyl-carrier protein] <=> trans-Dodec-2-enoyl-[acp] + H2O (R04965, EC 4.2.1.59). Catalysed by 3-hydroxyacyl-[acyl-carrier protein] dehydratase / trans-2-decenoyl-[acyl-carrier protein] isomerase: HIB_14900; 3-hydroxyacyl-[acyl-carrier-protein] dehydratase: HIB_12210.
20) trans-Dodec-2-enoyl-[acp] => Dodecanoyl-[acyl-carrier protein]. Dodecanoyl-[acyl-carrier protein] + NAD+ <=> trans-Dodec-2-enoyl-[acp] + NADH + H+ (R04724, EC 1.3.1.9). Catalysed by enoyl-[acyl-carrier protein] reductase I: HIB_19080. Alternatively: Dodecanoyl-[acyl-carrier protein] + NADP+ <=> trans-Dodec-2-enoyl-[acp] + NADPH + H+ (R04725, EC 1.3.1.10). Catalysed by enoyl-[acyl-carrier protein] reductase I: HIB_19080.
21) Dodecanoyl-[acyl-carrier protein] + Malonyl-[acyl-carrier protein] => 3-Oxotetradecanoyl-[acp]. Dodecanoyl-[acyl-carrier protein] + Malonyl-[acyl-carrier protein] <=> 3-Oxotetradecanoyl-[acp] + CO2 + Acyl-carrier protein (R04726, EC 2.3.1.41). Catalysed by 3-oxoacyl-[acyl-carrier-protein] synthase I: HIB_16930.
22) 3-Oxotetradecanoyl-[acp] => (3R)-3-Hydroxytetradecanoyl-[acyl-carrier protein]. (3R)-3-Hydroxytetradecanoyl-[acyl-carrier protein] + NADP+ <=> 3-Oxotetradecanoyl-[acp] + NADPH + H+ (R04566, EC 1.1.1.100). Catalysed by 3-oxoacyl-[acyl-carrier protein] reductase: HIB_02080.
23) (3R)-3-Hydroxytetradecanoyl-[acyl-carrier protein] => trans-Tetradec-2-enoyl-[acp]. (3R)-3-Hydroxytetradecanoyl-[acyl-carrier protein] <=> trans-Tetradec-2-enoyl-[acp] + H2O (R04568, EC 4.2.1.59). Catalysed by 3-hydroxyacyl-[acyl-carrier protein] dehydratase / trans-2-decenoyl-[acyl-carrier protein] isomerase: HIB_14900; 3-hydroxyacyl-[acyl-carrier-protein] dehydratase: HIB_12210.
24) trans-Tetradec-2-enoyl-[acp] => Tetradecanoyl-[acp]. Tetradecanoyl-[acp] + NAD+ <=> trans-Tetradec-2-enoyl-[acp] + NADH + H+ (R04966, EC 1.3.1.9). Catalysed by enoyl-[acyl-carrier protein] reductase I: HIB_19080. Alternatively: Tetradecanoyl-[acp] + NADP+ <=> trans-Tetradec-2-enoyl-[acp] + NADPH + H+ (R04967, EC 1.3.1.10). Catalysed by enoyl-[acyl-carrier protein] reductase I: HIB_19080.
25) Tetradecanoyl-[acp] + Malonyl-[acyl-carrier protein] => 3-Oxohexadecanoyl-[acp]. Tetradecanoyl-[acp] + Malonyl-[acyl-carrier protein] <=> 3-Oxohexadecanoyl-[acp] + CO2 + Acyl-carrier protein (R04968, EC 2.3.1.41). Catalysed by 3-oxoacyl-[acyl-carrier-protein] synthase I: HIB_16930.
26) 3-Oxohexadecanoyl-[acp] => (3R)-3-Hydroxypalmitoyl-[acyl-carrier protein]. (3R)-3-Hydroxypalmitoyl-[acyl-carrier protein] + NADP+ <=> 3-Oxohexadecanoyl-[acp] + NADPH + H+ (R04543, EC 1.1.1.100). Catalysed by 3-oxoacyl-[acyl-carrier protein] reductase: HIB_02080.
27) (3R)-3-Hydroxypalmitoyl-[acyl-carrier protein] => trans-Hexadec-2-enoyl-[acp]. (3R)-3-Hydroxypalmitoyl-[acyl-carrier protein] <=> trans-Hexadec-2-enoyl-[acp] + H2O (R04544, EC 4.2.1.59). Catalysed by 3-hydroxyacyl-[acyl-carrier protein] dehydratase / trans-2-decenoyl-[acyl-carrier protein] isomerase: HIB_14900; 3-hydroxyacyl-[acyl-carrier-protein] dehydratase: HIB_12210.
28) trans-Hexadec-2-enoyl-[acp] => Hexadecanoyl-[acp]. Hexadecanoyl-[acp] + NAD+ <=> trans-Hexadec-2-enoyl-[acp] + NADH + H+ (R04969, EC 1.3.1.9). Catalysed by enoyl-[acyl-carrier protein] reductase I: HIB_19080. Alternatively: Hexadecanoyl-[acp] + NADP+ <=> trans-Hexadec-2-enoyl-[acp] + NADPH + H+ (R04970, EC 1.3.1.10). Catalysed by enoyl-[acyl-carrier protein] reductase I: HIB_19080.

Reaction sequence 2 (genes listed for only part of it)
1) Acetyl-CoA => Malonyl-CoA. ATP + Acetyl-CoA + HCO3- <=> ADP + Orthophosphate + Malonyl-CoA (R00742, EC 6.4.1.2). Catalysed by acetyl-CoA carboxylase, biotin carboxylase subunit: HIB_11100; acetyl-CoA carboxylase carboxyl transferase subunit alpha: HIB_05170; acetyl-CoA carboxylase carboxyl transferase subunit beta: HIB_14150; acetyl-CoA carboxylase biotin carboxyl carrier protein: HIB_11090.
2) Malonyl-CoA => Malonyl-[acyl-carrier protein]. Malonyl-CoA + Acyl-carrier protein <=> CoA + Malonyl-[acyl-carrier protein] (R01626, EC 2.3.1.39). Catalysed by [acyl-carrier-protein] S-malonyltransferase: HIB_02090.
3) From the substrate of step 1: Acetyl-CoA => Acetyl-[acyl-carrier protein]. Reaction R01624. No gene is listed for this step.
4) Acetyl-[acyl-carrier protein] + Malonyl-[acyl-carrier protein] => Acetoacetyl-[acp]. Reaction R04355 (HIB_16930), as in step 1 of reaction sequence 1.
- Alternative to steps 3-4: Acetyl-CoA + Malonyl-[acyl-carrier protein] => Acetoacetyl-[acp]. Acetyl-CoA + Malonyl-[acyl-carrier protein] <=> Acetoacetyl-[acp] + CoA + CO2 (R10707, EC 2.3.1.180). Catalysed by 3-oxoacyl-[acyl-carrier-protein] synthase III: HIB_02100.

Further reactions
- 3-Oxohexanoyl-CoA <=> Butanoyl-CoA + Acetyl-CoA. Acetyl-CoA + Butanoyl-CoA <=> CoA + 3-Oxohexanoyl-CoA (R01177, EC 2.3.1.9). Catalysed by acetyl-CoA C-acetyltransferase: HIB_09020.
- Acetoacetyl-CoA <=> Acetyl-CoA. 2 Acetyl-CoA <=> CoA + Acetoacetyl-CoA (R00238, EC 2.3.1.9). Catalysed by acetyl-CoA C-acetyltransferase: HIB_09020.
- Hexadecanoic acid => Palmitoyl-CoA. ATP + Hexadecanoic acid + CoA <=> AMP + Palmitoyl-CoA + Diphosphate (R01280, EC 6.2.1.3). Catalysed by long-chain-fatty-acid---CoA ligase: HIB_00020, HIB_05010.
- Hexadecanoyl-[acp] => 3-Oxostearoyl-[acp]. Hexadecanoyl-[acp] + Malonyl-[acyl-carrier protein] <=> 3-Oxostearoyl-[acp] + Acyl-carrier protein + CO2 (R07762, EC 2.3.1.41). Catalysed by 3-oxoacyl-[acyl-carrier-protein] synthase I: HIB_16930.
- 3-Oxostearoyl-[acp] => (3R)-3-Hydroxyoctadecanoyl-[acyl-carrier protein]. 3-Oxostearoyl-[acp] + NADPH + H+ <=> (3R)-3-Hydroxyoctadecanoyl-[acyl-carrier protein] + NADP+ (R07763, EC 1.1.1.100). Catalysed by 3-oxoacyl-[acyl-carrier protein] reductase: HIB_02080.
- (3R)-3-Hydroxyoctadecanoyl-[acyl-carrier protein] => (2E)-Octadecenoyl-[acp]. (3R)-3-Hydroxyoctadecanoyl-[acyl-carrier protein] <=> (2E)-Octadecenoyl-[acp] + H2O (R07764, EC 2.3.1.-, 4.2.1.-). Catalysed by 3-hydroxyacyl-[acyl-carrier-protein] dehydratase: HIB_12210.
- (2E)-Octadecenoyl-[acp] => Octadecanoyl-[acyl-carrier protein]. (2E)-Octadecenoyl-[acp] + NADH + H+ <=> Octadecanoyl-[acyl-carrier protein] + NAD+ (R07765, EC 1.3.1.9). Catalysed by enoyl-[acyl-carrier protein] reductase I: HIB_19080.

The pathway described above: Fatty acid metabolism - Haemophilus influenzae 10810 (serotype b)
KEGG pathway hiu01212
Class: Pathway map

Modules complete in this genome
- beta-Oxidation, acyl-CoA synthesis (M00086)
- Fatty acid biosynthesis, initiation (M00082)
- Fatty acid biosynthesis, elongation (M00083)
